R GROUP SYNTHESIS in an organism or community that the file does not name
Subsystem of reduced_model_S3 (LewisLabUCSD/iCHO3K), a genome-scale metabolic model of an organism or community that the file does not name. It holds 3 reactions.

1. R group artificial flux (ARTFR13)
   tetradecanoyl-coa (n-c14:0coa) [cytosol] → 0.125 CoA [mitochondrion] + 0.875 R group 1 Coenzyme A [cytosol]

2. R group artificial flux (ARTFR211)
   0.375 CoA [mitochondrion] + 2 H+ [mitochondrion] + 2 NADPH [mitochondrion] + 3 FADH2 [mitochondrion] + clupanodonyl coa [cytosol] → 2 NADP+ [mitochondrion] + 3 FAD [mitochondrion] + 1.375 r group 2 coenzyme a [cytosol]

3. R group to palmitate conversion (ARTPLM3m)
   rtotal3coa c ⇌ palmitoyl-coa (n-c16:0coa)  (mitochondrion)